Pathway: Fatty acid metabolism - Marinobacter alkaliphilus
KEGG pathway mall01212
Organism: Marinobacter alkaliphilus (Prokaryotes > Bacteria > other Gammaproteobacteria > Marinobacter)
Derived from the reference map by orthology, which does not show that the pathway is active here.
Class: Pathway map

[Fatty acid biosynthesis, elongation (module M00083, complete in this genome)]
Step 1: Acetyl-[acyl-carrier protein] + Malonyl-[acyl-carrier protein] => Acetoacetyl-[acp]. Acetyl-[acyl-carrier protein] + Malonyl-[acyl-carrier protein] <=> Acetoacetyl-[acp] + CO2 + Acyl-carrier protein (R04355, EC 2.3.1.179, 2.3.1.41). Catalysed by 3-oxoacyl-[acyl-carrier-protein] synthase I: fabB (PBN92_16150); 3-oxoacyl-[acyl-carrier-protein] synthase II: fabF (PBN92_08055).
Step 2: Acetoacetyl-[acp] => (3R)-3-Hydroxybutanoyl-[acyl-carrier protein]. (3R)-3-Hydroxybutanoyl-[acyl-carrier protein] + NADP+ <=> Acetoacetyl-[acp] + NADPH + H+ (R04533, EC 1.1.1.100). Catalysed by 3-oxoacyl-[acyl-carrier protein] reductase: PBN92_06375, PBN92_06470, fabG (PBN92_08045), fabG (PBN92_14570).
Step 3: (3R)-3-Hydroxybutanoyl-[acyl-carrier protein] => But-2-enoyl-[acyl-carrier protein]. (3R)-3-Hydroxybutanoyl-[acyl-carrier protein] <=> But-2-enoyl-[acyl-carrier protein] + H2O (R04428, EC 4.2.1.59). Catalysed by 3-hydroxyacyl-[acyl-carrier protein] dehydratase / trans-2-decenoyl-[acyl-carrier protein] isomerase: fabA (PBN92_16145); 3-hydroxyacyl-[acyl-carrier-protein] dehydratase: fabZ (PBN92_12675).
Step 4: But-2-enoyl-[acyl-carrier protein] => Butyryl-[acp]. Butyryl-[acp] + NAD+ <=> But-2-enoyl-[acyl-carrier protein] + NADH + H+ (R04429, EC 1.3.1.9). Catalysed by enoyl-[acyl-carrier protein] reductase I: PBN92_09675. Alternatively: Butyryl-[acp] + NADP+ <=> But-2-enoyl-[acyl-carrier protein] + NADPH + H+ (R04430, EC 1.3.1.10). Catalysed by enoyl-[acyl-carrier protein] reductase I: PBN92_09675.
Step 5: Butyryl-[acp] + Malonyl-[acyl-carrier protein] => 3-Oxohexanoyl-[acp]. Butyryl-[acp] + Malonyl-[acyl-carrier protein] <=> 3-Oxohexanoyl-[acp] + CO2 + Acyl-carrier protein (R04952, EC 2.3.1.179, 2.3.1.41). Catalysed by 3-oxoacyl-[acyl-carrier-protein] synthase I: fabB; 3-oxoacyl-[acyl-carrier-protein] synthase II: fabF.
Step 6: 3-Oxohexanoyl-[acp] => (3R)-3-Hydroxyhexanoyl-[acyl-carrier protein]. (3R)-3-Hydroxyhexanoyl-[acyl-carrier protein] + NADP+ <=> 3-Oxohexanoyl-[acp] + NADPH + H+ (R04953, EC 1.1.1.100). Catalysed by 3-oxoacyl-[acyl-carrier protein] reductase: PBN92_06375, PBN92_06470, fabG.
Step 7: (3R)-3-Hydroxyhexanoyl-[acyl-carrier protein] => trans-Hex-2-enoyl-[acp]. (3R)-3-Hydroxyhexanoyl-[acyl-carrier protein] <=> trans-Hex-2-enoyl-[acp] + H2O (R04954, EC 4.2.1.59). Catalysed by 3-hydroxyacyl-[acyl-carrier protein] dehydratase / trans-2-decenoyl-[acyl-carrier protein] isomerase: fabA; 3-hydroxyacyl-[acyl-carrier-protein] dehydratase: fabZ.
Step 8: trans-Hex-2-enoyl-[acp] => Hexanoyl-[acp]. Hexanoyl-[acp] + NAD+ <=> trans-Hex-2-enoyl-[acp] + NADH + H+ (R04955, EC 1.3.1.9). Catalysed by enoyl-[acyl-carrier protein] reductase I: PBN92_09675. Alternatively: Hexanoyl-[acp] + NADP+ <=> trans-Hex-2-enoyl-[acp] + NADPH + H+ (R04956, EC 1.3.1.10). Catalysed by enoyl-[acyl-carrier protein] reductase I: PBN92_09675.
Step 9: Hexanoyl-[acp] + Malonyl-[acyl-carrier protein] => 3-Oxooctanoyl-[acp]. Hexanoyl-[acp] + Malonyl-[acyl-carrier protein] <=> 3-Oxooctanoyl-[acp] + CO2 + Acyl-carrier protein (R04957, EC 2.3.1.179, 2.3.1.41). Catalysed by 3-oxoacyl-[acyl-carrier-protein] synthase I: fabB; 3-oxoacyl-[acyl-carrier-protein] synthase II: fabF.
Step 10: 3-Oxooctanoyl-[acp] => (3R)-3-Hydroxyoctanoyl-[acyl-carrier protein]. (3R)-3-Hydroxyoctanoyl-[acyl-carrier protein] + NADP+ <=> 3-Oxooctanoyl-[acp] + NADPH + H+ (R04536, EC 1.1.1.100). Catalysed by 3-oxoacyl-[acyl-carrier protein] reductase: PBN92_06375, PBN92_06470, fabG.
Step 11: (3R)-3-Hydroxyoctanoyl-[acyl-carrier protein] => trans-Oct-2-enoyl-[acp]. (3R)-3-Hydroxyoctanoyl-[acyl-carrier protein] <=> trans-Oct-2-enoyl-[acp] + H2O (R04537, EC 4.2.1.59). Catalysed by 3-hydroxyacyl-[acyl-carrier protein] dehydratase / trans-2-decenoyl-[acyl-carrier protein] isomerase: fabA; 3-hydroxyacyl-[acyl-carrier-protein] dehydratase: fabZ.
Step 12: trans-Oct-2-enoyl-[acp] => Octanoyl-[acp]. Octanoyl-[acp] + NAD+ <=> trans-Oct-2-enoyl-[acp] + NADH + H+ (R04958, EC 1.3.1.9). Catalysed by enoyl-[acyl-carrier protein] reductase I: PBN92_09675. Alternatively: Octanoyl-[acp] + NADP+ <=> trans-Oct-2-enoyl-[acp] + NADPH + H+ (R04959, EC 1.3.1.10). Catalysed by enoyl-[acyl-carrier protein] reductase I: PBN92_09675.
Step 13: Octanoyl-[acp] + Malonyl-[acyl-carrier protein] => 3-Oxodecanoyl-[acp]. Octanoyl-[acp] + Malonyl-[acyl-carrier protein] <=> 3-Oxodecanoyl-[acp] + CO2 + Acyl-carrier protein (R04960, EC 2.3.1.179, 2.3.1.41). Catalysed by 3-oxoacyl-[acyl-carrier-protein] synthase I: fabB; 3-oxoacyl-[acyl-carrier-protein] synthase II: fabF.
Step 14: 3-Oxodecanoyl-[acp] => (3R)-3-Hydroxydecanoyl-[acyl-carrier protein]. (3R)-3-Hydroxydecanoyl-[acyl-carrier protein] + NADP+ <=> 3-Oxodecanoyl-[acp] + NADPH (R04534, EC 1.1.1.100). Catalysed by 3-oxoacyl-[acyl-carrier protein] reductase: PBN92_06375, PBN92_06470, fabG.
Step 15: (3R)-3-Hydroxydecanoyl-[acyl-carrier protein] => trans-Dec-2-enoyl-[acp]. (3R)-3-Hydroxydecanoyl-[acyl-carrier protein] <=> trans-Dec-2-enoyl-[acp] + H2O (R04535, EC 4.2.1.59). Catalysed by 3-hydroxyacyl-[acyl-carrier protein] dehydratase / trans-2-decenoyl-[acyl-carrier protein] isomerase: fabA; 3-hydroxyacyl-[acyl-carrier-protein] dehydratase: fabZ.
Step 16: trans-Dec-2-enoyl-[acp] => Decanoyl-[acp]. Decanoyl-[acp] + NAD+ <=> trans-Dec-2-enoyl-[acp] + NADH + H+ (R04961, EC 1.3.1.9). Catalysed by enoyl-[acyl-carrier protein] reductase I: PBN92_09675. Alternatively: Decanoyl-[acp] + NADP+ <=> trans-Dec-2-enoyl-[acp] + NADPH + H+ (R04962, EC 1.3.1.10). Catalysed by enoyl-[acyl-carrier protein] reductase I: PBN92_09675.
Step 17: Decanoyl-[acp] + Malonyl-[acyl-carrier protein] => 3-Oxododecanoyl-[acp]. Decanoyl-[acp] + Malonyl-[acyl-carrier protein] <=> 3-Oxododecanoyl-[acp] + CO2 + Acyl-carrier protein (R04963, EC 2.3.1.179, 2.3.1.41). Catalysed by 3-oxoacyl-[acyl-carrier-protein] synthase I: fabB; 3-oxoacyl-[acyl-carrier-protein] synthase II: fabF.
Step 18: 3-Oxododecanoyl-[acp] => (3R)-3-Hydroxydodecanoyl-[acyl-carrier protein]. (3R)-3-Hydroxydodecanoyl-[acyl-carrier protein] + NADP+ <=> 3-Oxododecanoyl-[acp] + NADPH + H+ (R04964, EC 1.1.1.100). Catalysed by 3-oxoacyl-[acyl-carrier protein] reductase: PBN92_06375, PBN92_06470, fabG.
Step 19: (3R)-3-Hydroxydodecanoyl-[acyl-carrier protein] => trans-Dodec-2-enoyl-[acp]. (3R)-3-Hydroxydodecanoyl-[acyl-carrier protein] <=> trans-Dodec-2-enoyl-[acp] + H2O (R04965, EC 4.2.1.59). Catalysed by 3-hydroxyacyl-[acyl-carrier protein] dehydratase / trans-2-decenoyl-[acyl-carrier protein] isomerase: fabA; 3-hydroxyacyl-[acyl-carrier-protein] dehydratase: fabZ.
Step 20: trans-Dodec-2-enoyl-[acp] => Dodecanoyl-[acyl-carrier protein]. Dodecanoyl-[acyl-carrier protein] + NAD+ <=> trans-Dodec-2-enoyl-[acp] + NADH + H+ (R04724, EC 1.3.1.9). Catalysed by enoyl-[acyl-carrier protein] reductase I: PBN92_09675. Alternatively: Dodecanoyl-[acyl-carrier protein] + NADP+ <=> trans-Dodec-2-enoyl-[acp] + NADPH + H+ (R04725, EC 1.3.1.10). Catalysed by enoyl-[acyl-carrier protein] reductase I: PBN92_09675.
Step 21: Dodecanoyl-[acyl-carrier protein] + Malonyl-[acyl-carrier protein] => 3-Oxotetradecanoyl-[acp]. Dodecanoyl-[acyl-carrier protein] + Malonyl-[acyl-carrier protein] <=> 3-Oxotetradecanoyl-[acp] + CO2 + Acyl-carrier protein (R04726, EC 2.3.1.179, 2.3.1.41). Catalysed by 3-oxoacyl-[acyl-carrier-protein] synthase I: fabB; 3-oxoacyl-[acyl-carrier-protein] synthase II: fabF.
Step 22: 3-Oxotetradecanoyl-[acp] => (3R)-3-Hydroxytetradecanoyl-[acyl-carrier protein]. (3R)-3-Hydroxytetradecanoyl-[acyl-carrier protein] + NADP+ <=> 3-Oxotetradecanoyl-[acp] + NADPH + H+ (R04566, EC 1.1.1.100). Catalysed by 3-oxoacyl-[acyl-carrier protein] reductase: PBN92_06375, PBN92_06470, fabG.
Step 23: (3R)-3-Hydroxytetradecanoyl-[acyl-carrier protein] => trans-Tetradec-2-enoyl-[acp]. (3R)-3-Hydroxytetradecanoyl-[acyl-carrier protein] <=> trans-Tetradec-2-enoyl-[acp] + H2O (R04568, EC 4.2.1.59). Catalysed by 3-hydroxyacyl-[acyl-carrier protein] dehydratase / trans-2-decenoyl-[acyl-carrier protein] isomerase: fabA; 3-hydroxyacyl-[acyl-carrier-protein] dehydratase: fabZ.
Step 24: trans-Tetradec-2-enoyl-[acp] => Tetradecanoyl-[acp]. Tetradecanoyl-[acp] + NAD+ <=> trans-Tetradec-2-enoyl-[acp] + NADH + H+ (R04966, EC 1.3.1.9). Catalysed by enoyl-[acyl-carrier protein] reductase I: PBN92_09675. Alternatively: Tetradecanoyl-[acp] + NADP+ <=> trans-Tetradec-2-enoyl-[acp] + NADPH + H+ (R04967, EC 1.3.1.10). Catalysed by enoyl-[acyl-carrier protein] reductase I: PBN92_09675.
Step 25: Tetradecanoyl-[acp] + Malonyl-[acyl-carrier protein] => 3-Oxohexadecanoyl-[acp]. Tetradecanoyl-[acp] + Malonyl-[acyl-carrier protein] <=> 3-Oxohexadecanoyl-[acp] + CO2 + Acyl-carrier protein (R04968, EC 2.3.1.179, 2.3.1.41). Catalysed by 3-oxoacyl-[acyl-carrier-protein] synthase I: fabB; 3-oxoacyl-[acyl-carrier-protein] synthase II: fabF.
Step 26: 3-Oxohexadecanoyl-[acp] => (3R)-3-Hydroxypalmitoyl-[acyl-carrier protein]. (3R)-3-Hydroxypalmitoyl-[acyl-carrier protein] + NADP+ <=> 3-Oxohexadecanoyl-[acp] + NADPH + H+ (R04543, EC 1.1.1.100). Catalysed by 3-oxoacyl-[acyl-carrier protein] reductase: PBN92_06375, PBN92_06470, fabG.
Step 27: (3R)-3-Hydroxypalmitoyl-[acyl-carrier protein] => trans-Hexadec-2-enoyl-[acp]. (3R)-3-Hydroxypalmitoyl-[acyl-carrier protein] <=> trans-Hexadec-2-enoyl-[acp] + H2O (R04544, EC 4.2.1.59). Catalysed by 3-hydroxyacyl-[acyl-carrier protein] dehydratase / trans-2-decenoyl-[acyl-carrier protein] isomerase: fabA; 3-hydroxyacyl-[acyl-carrier-protein] dehydratase: fabZ.
Step 28: trans-Hexadec-2-enoyl-[acp] => Hexadecanoyl-[acp]. Hexadecanoyl-[acp] + NAD+ <=> trans-Hexadec-2-enoyl-[acp] + NADH + H+ (R04969, EC 1.3.1.9). Catalysed by enoyl-[acyl-carrier protein] reductase I: PBN92_09675. Alternatively: Hexadecanoyl-[acp] + NADP+ <=> trans-Hexadec-2-enoyl-[acp] + NADPH + H+ (R04970, EC 1.3.1.10). Catalysed by enoyl-[acyl-carrier protein] reductase I: PBN92_09675.

[beta-Oxidation (module M00087, complete in this genome)]
Step 1: Palmitoyl-CoA => trans-Hexadec-2-enoyl-CoA. Palmitoyl-CoA + FAD <=> trans-Hexadec-2-enoyl-CoA + FADH2 (R01279, EC 1.3.8.7, 1.3.8.8, 1.3.99.-). Catalysed by acyl-CoA dehydrogenase: PBN92_05125, PBN92_07290, PBN92_17340; long-chain-acyl-CoA dehydrogenase: PBN92_04390, PBN92_05895; acyl-CoA dehydrogenase: PBN92_18290, PBN92_19315.
Step 2: trans-Hexadec-2-enoyl-CoA <=> (S)-3-Hydroxyhexadecanoyl-CoA. (S)-3-Hydroxyhexadecanoyl-CoA <=> trans-Hexadec-2-enoyl-CoA + H2O (R04738, EC 4.2.1.17). Catalysed by 3-hydroxyacyl-CoA dehydrogenase / enoyl-CoA hydratase / 3-hydroxybutyryl-CoA epimerase: PBN92_12255; 3-hydroxyacyl-CoA dehydrogenase / enoyl-CoA hydratase / 3-hydroxybutyryl-CoA epimerase / enoyl-CoA isomerase: fadB (PBN92_10885).
Step 3: (S)-3-Hydroxyhexadecanoyl-CoA <=> 3-Oxopalmitoyl-CoA. (S)-3-Hydroxyhexadecanoyl-CoA + NAD+ <=> 3-Oxopalmitoyl-CoA + NADH + H+ (R04737, EC 1.1.1.35). Catalysed by 3-hydroxyacyl-CoA dehydrogenase / enoyl-CoA hydratase / 3-hydroxybutyryl-CoA epimerase: PBN92_12255; 3-hydroxyacyl-CoA dehydrogenase / enoyl-CoA hydratase / 3-hydroxybutyryl-CoA epimerase / enoyl-CoA isomerase: fadB.
Step 4: 3-Oxopalmitoyl-CoA <=> Tetradecanoyl-CoA + Acetyl-CoA. Tetradecanoyl-CoA + Acetyl-CoA <=> CoA + 3-Oxopalmitoyl-CoA (R03991, EC 2.3.1.16). Catalysed by acetyl-CoA acyltransferase: fadA (PBN92_10880).
Step 5: Tetradecanoyl-CoA => trans-Tetradec-2-enoyl-CoA. Tetradecanoyl-CoA + FAD <=> trans-Tetradec-2-enoyl-CoA + FADH2 (R03990, EC 1.3.8.7, 1.3.8.8, 1.3.99.-). Catalysed by acyl-CoA dehydrogenase: PBN92_05125, PBN92_07290, PBN92_17340; long-chain-acyl-CoA dehydrogenase: PBN92_04390, PBN92_05895; acyl-CoA dehydrogenase: PBN92_18290, PBN92_19315.
Step 6: trans-Tetradec-2-enoyl-CoA <=> (S)-3-Hydroxytetradecanoyl-CoA. (S)-3-Hydroxytetradecanoyl-CoA <=> trans-Tetradec-2-enoyl-CoA + H2O (R04740, EC 4.2.1.17). Catalysed by 3-hydroxyacyl-CoA dehydrogenase / enoyl-CoA hydratase / 3-hydroxybutyryl-CoA epimerase: PBN92_12255; 3-hydroxyacyl-CoA dehydrogenase / enoyl-CoA hydratase / 3-hydroxybutyryl-CoA epimerase / enoyl-CoA isomerase: fadB.
Step 7: (S)-3-Hydroxytetradecanoyl-CoA <=> 3-Oxotetradecanoyl-CoA. (S)-3-Hydroxytetradecanoyl-CoA + NAD+ <=> 3-Oxotetradecanoyl-CoA + NADH (R04739, EC 1.1.1.35). Catalysed by 3-hydroxyacyl-CoA dehydrogenase / enoyl-CoA hydratase / 3-hydroxybutyryl-CoA epimerase: PBN92_12255; 3-hydroxyacyl-CoA dehydrogenase / enoyl-CoA hydratase / 3-hydroxybutyryl-CoA epimerase / enoyl-CoA isomerase: fadB.
Step 8: 3-Oxotetradecanoyl-CoA <=> Lauroyl-CoA + Acetyl-CoA. Lauroyl-CoA + Acetyl-CoA <=> CoA + 3-Oxotetradecanoyl-CoA (R03858, EC 2.3.1.16). Catalysed by acetyl-CoA acyltransferase: fadA.
Step 9: Lauroyl-CoA => 2-trans-Dodecenoyl-CoA. Lauroyl-CoA + FAD <=> 2-trans-Dodecenoyl-CoA + FADH2 (R03857, EC 1.3.8.7, 1.3.8.8, 1.3.99.-). Catalysed by acyl-CoA dehydrogenase: PBN92_05125, PBN92_07290, PBN92_17340; long-chain-acyl-CoA dehydrogenase: PBN92_04390, PBN92_05895; acyl-CoA dehydrogenase: PBN92_18290, PBN92_19315.
Step 10: 2-trans-Dodecenoyl-CoA <=> (S)-3-Hydroxydodecanoyl-CoA. (S)-3-Hydroxydodecanoyl-CoA <=> 2-trans-Dodecenoyl-CoA + H2O (R04170, EC 4.2.1.17). Catalysed by 3-hydroxyacyl-CoA dehydrogenase / enoyl-CoA hydratase / 3-hydroxybutyryl-CoA epimerase: PBN92_12255; 3-hydroxyacyl-CoA dehydrogenase / enoyl-CoA hydratase / 3-hydroxybutyryl-CoA epimerase / enoyl-CoA isomerase: fadB.
Step 11: (S)-3-Hydroxydodecanoyl-CoA <=> 3-Oxododecanoyl-CoA. (S)-3-Hydroxydodecanoyl-CoA + NAD+ <=> 3-Oxododecanoyl-CoA + NADH + H+ (R04741, EC 1.1.1.35). Catalysed by 3-hydroxyacyl-CoA dehydrogenase / enoyl-CoA hydratase / 3-hydroxybutyryl-CoA epimerase: PBN92_12255; 3-hydroxyacyl-CoA dehydrogenase / enoyl-CoA hydratase / 3-hydroxybutyryl-CoA epimerase / enoyl-CoA isomerase: fadB.
Step 12: 3-Oxododecanoyl-CoA <=> Decanoyl-CoA + Acetyl-CoA. Decanoyl-CoA + Acetyl-CoA <=> CoA + 3-Oxododecanoyl-CoA (R04742, EC 2.3.1.16). Catalysed by acetyl-CoA acyltransferase: fadA.
Step 13: Decanoyl-CoA => trans-Dec-2-enoyl-CoA. Decanoyl-CoA + FAD <=> trans-Dec-2-enoyl-CoA + FADH2 (R04754, EC 1.3.8.7, 1.3.8.8, 1.3.99.-). Catalysed by acyl-CoA dehydrogenase: PBN92_05125, PBN92_07290, PBN92_17340; long-chain-acyl-CoA dehydrogenase: PBN92_04390, PBN92_05895; acyl-CoA dehydrogenase: PBN92_18290, PBN92_19315.
Step 14: trans-Dec-2-enoyl-CoA <=> (S)-Hydroxydecanoyl-CoA. (S)-Hydroxydecanoyl-CoA <=> trans-Dec-2-enoyl-CoA + H2O (R04744, EC 4.2.1.17). Catalysed by 3-hydroxyacyl-CoA dehydrogenase / enoyl-CoA hydratase / 3-hydroxybutyryl-CoA epimerase: PBN92_12255; 3-hydroxyacyl-CoA dehydrogenase / enoyl-CoA hydratase / 3-hydroxybutyryl-CoA epimerase / enoyl-CoA isomerase: fadB.
Step 15: (S)-Hydroxydecanoyl-CoA <=> 3-Oxodecanoyl-CoA. Reaction R04743. No gene is listed for this step.
Step 16: 3-Oxodecanoyl-CoA <=> Octanoyl-CoA + Acetyl-CoA. Octanoyl-CoA + Acetyl-CoA <=> CoA + 3-Oxodecanoyl-CoA (R03778, EC 2.3.1.16). Catalysed by acetyl-CoA acyltransferase: fadA.
Step 17: Octanoyl-CoA => trans-Oct-2-enoyl-CoA. Octanoyl-CoA + FAD <=> trans-Oct-2-enoyl-CoA + FADH2 (R03777, EC 1.3.8.7, 1.3.8.8, 1.3.99.-). Catalysed by acyl-CoA dehydrogenase: PBN92_05125, PBN92_07290, PBN92_17340; long-chain-acyl-CoA dehydrogenase: PBN92_04390, PBN92_05895; acyl-CoA dehydrogenase: PBN92_18290, PBN92_19315.
Step 18: trans-Oct-2-enoyl-CoA <=> (S)-3-Hydroxyoctanoyl-CoA. (S)-3-Hydroxyoctanoyl-CoA <=> trans-Oct-2-enoyl-CoA + H2O (R04746, EC 4.2.1.17). Catalysed by 3-hydroxyacyl-CoA dehydrogenase / enoyl-CoA hydratase / 3-hydroxybutyryl-CoA epimerase: PBN92_12255; 3-hydroxyacyl-CoA dehydrogenase / enoyl-CoA hydratase / 3-hydroxybutyryl-CoA epimerase / enoyl-CoA isomerase: fadB.
Step 19: (S)-3-Hydroxyoctanoyl-CoA <=> 3-Oxooctanoyl-CoA. (S)-3-Hydroxyoctanoyl-CoA + NAD+ <=> 3-Oxooctanoyl-CoA + NADH + H+ (R04745, EC 1.1.1.35). Catalysed by 3-hydroxyacyl-CoA dehydrogenase / enoyl-CoA hydratase / 3-hydroxybutyryl-CoA epimerase: PBN92_12255; 3-hydroxyacyl-CoA dehydrogenase / enoyl-CoA hydratase / 3-hydroxybutyryl-CoA epimerase / enoyl-CoA isomerase: fadB.
Step 20: 3-Oxooctanoyl-CoA <=> Hexanoyl-CoA + Acetyl-CoA. Hexanoyl-CoA + Acetyl-CoA <=> CoA + 3-Oxooctanoyl-CoA (R04747, EC 2.3.1.16). Catalysed by acetyl-CoA acyltransferase: fadA.
Step 21: Hexanoyl-CoA => trans-Hex-2-enoyl-CoA. Hexanoyl-CoA + FAD <=> trans-Hex-2-enoyl-CoA + FADH2 (R04751, EC 1.3.8.7, 1.3.8.8, 1.3.99.-). Catalysed by acyl-CoA dehydrogenase: PBN92_05125, PBN92_07290, PBN92_17340; long-chain-acyl-CoA dehydrogenase: PBN92_04390, PBN92_05895; acyl-CoA dehydrogenase: PBN92_18290, PBN92_19315.
Step 22: trans-Hex-2-enoyl-CoA <=> (S)-Hydroxyhexanoyl-CoA. (S)-Hydroxyhexanoyl-CoA <=> trans-Hex-2-enoyl-CoA + H2O (R04749, EC 4.2.1.17). Catalysed by 3-hydroxyacyl-CoA dehydrogenase / enoyl-CoA hydratase / 3-hydroxybutyryl-CoA epimerase: PBN92_12255; 3-hydroxyacyl-CoA dehydrogenase / enoyl-CoA hydratase / 3-hydroxybutyryl-CoA epimerase / enoyl-CoA isomerase: fadB.
Step 23: (S)-Hydroxyhexanoyl-CoA <=> 3-Oxohexanoyl-CoA. (S)-Hydroxyhexanoyl-CoA + NAD+ <=> 3-Oxohexanoyl-CoA + NADH + H+ (R04748, EC 1.1.1.35). Catalysed by 3-hydroxyacyl-CoA dehydrogenase / enoyl-CoA hydratase / 3-hydroxybutyryl-CoA epimerase: PBN92_12255; 3-hydroxyacyl-CoA dehydrogenase / enoyl-CoA hydratase / 3-hydroxybutyryl-CoA epimerase / enoyl-CoA isomerase: fadB.
Step 24: 3-Oxohexanoyl-CoA <=> Butanoyl-CoA + Acetyl-CoA. Acetyl-CoA + Butanoyl-CoA <=> CoA + 3-Oxohexanoyl-CoA (R01177, EC 2.3.1.16, 2.3.1.9). Catalysed by acetyl-CoA C-acetyltransferase: PBN92_05905, PBN92_06475, PBN92_12250, PBN92_13485, PBN92_16225; acetyl-CoA acyltransferase: fadA.
Step 25: Butanoyl-CoA <=> Crotonoyl-CoA. Butanoyl-CoA + FAD <=> FADH2 + Crotonoyl-CoA (R01175, EC 1.3.8.7, 1.3.99.-). Catalysed by acyl-CoA dehydrogenase: PBN92_05125, PBN92_07290, PBN92_17340; acyl-CoA dehydrogenase: PBN92_18290, PBN92_19315.
Step 26: Crotonoyl-CoA <=> (S)-3-Hydroxybutanoyl-CoA. (S)-3-Hydroxybutanoyl-CoA <=> Crotonoyl-CoA + H2O (R03026, EC 4.2.1.17). Catalysed by 3-hydroxyacyl-CoA dehydrogenase / enoyl-CoA hydratase / 3-hydroxybutyryl-CoA epimerase: PBN92_12255; 3-hydroxyacyl-CoA dehydrogenase / enoyl-CoA hydratase / 3-hydroxybutyryl-CoA epimerase / enoyl-CoA isomerase: fadB.
Step 27: (S)-3-Hydroxybutanoyl-CoA <=> Acetoacetyl-CoA. (S)-3-Hydroxybutanoyl-CoA + NAD+ <=> Acetoacetyl-CoA + NADH + H+ (R01975, EC 1.1.1.35). Catalysed by 3-hydroxyacyl-CoA dehydrogenase / enoyl-CoA hydratase / 3-hydroxybutyryl-CoA epimerase: PBN92_12255; 3-hydroxyacyl-CoA dehydrogenase / enoyl-CoA hydratase / 3-hydroxybutyryl-CoA epimerase / enoyl-CoA isomerase: fadB.
Step 28: Acetoacetyl-CoA <=> Acetyl-CoA. 2 Acetyl-CoA <=> CoA + Acetoacetyl-CoA (R00238, EC 2.3.1.16, 2.3.1.9). Catalysed by acetyl-CoA C-acetyltransferase: PBN92_05905, PBN92_06475, PBN92_12250, PBN92_13485, PBN92_16225; acetyl-CoA acyltransferase: fadA.

[Fatty acid biosynthesis, initiation (module M00082, complete in this genome)]
Step 1: Acetyl-CoA => Malonyl-CoA. ATP + Acetyl-CoA + HCO3- <=> ADP + Orthophosphate + Malonyl-CoA (R00742, EC 6.4.1.2). Catalysed by acetyl-CoA carboxylase, biotin carboxylase subunit: accC (PBN92_17420); acetyl-CoA carboxylase carboxyl transferase subunit alpha: accA (PBN92_12050); acetyl-CoA carboxylase carboxyl transferase subunit beta: accD (PBN92_09605); acetyl-CoA carboxylase biotin carboxyl carrier protein: accB (PBN92_17415).
Step 2: Malonyl-CoA => Malonyl-[acyl-carrier protein]. Malonyl-CoA + Acyl-carrier protein <=> CoA + Malonyl-[acyl-carrier protein] (R01626, EC 2.3.1.39). Catalysed by [acyl-carrier-protein] S-malonyltransferase: fabD (PBN92_08040).
Step 3: From the substrate of step 1: Acetyl-CoA => Acetyl-[acyl-carrier protein]. Reaction R01624. No gene is listed for this step.
Step 4: Acetyl-[acyl-carrier protein] + Malonyl-[acyl-carrier protein] => Acetoacetyl-[acp]. Reaction R04355 (fabB, fabF), as in step 1 of module M00083.
  Alternative to steps 3-4: Acetyl-CoA + Malonyl-[acyl-carrier protein] => Acetoacetyl-[acp]. Acetyl-CoA + Malonyl-[acyl-carrier protein] <=> Acetoacetyl-[acp] + CoA + CO2 (R10707, EC 2.3.1.180). Catalysed by 3-oxoacyl-[acyl-carrier-protein] synthase III: PBN92_10395.

[Further reactions]
  Hexadecanoic acid => Palmitoyl-CoA. ATP + Hexadecanoic acid + CoA <=> AMP + Palmitoyl-CoA + Diphosphate (R01280, EC 6.2.1.3). Catalysed by long-chain-fatty-acid---CoA ligase: PBN92_09415, PBN92_11170, PBN92_14405.
  Hexadecanoyl-[acp] => 3-Oxostearoyl-[acp]. Hexadecanoyl-[acp] + Malonyl-[acyl-carrier protein] <=> 3-Oxostearoyl-[acp] + Acyl-carrier protein + CO2 (R07762, EC 2.3.1.179, 2.3.1.41). Catalysed by 3-oxoacyl-[acyl-carrier-protein] synthase I: fabB; 3-oxoacyl-[acyl-carrier-protein] synthase II: fabF.
  3-Oxostearoyl-[acp] => (3R)-3-Hydroxyoctadecanoyl-[acyl-carrier protein]. 3-Oxostearoyl-[acp] + NADPH + H+ <=> (3R)-3-Hydroxyoctadecanoyl-[acyl-carrier protein] + NADP+ (R07763, EC 1.1.1.100). Catalysed by 3-oxoacyl-[acyl-carrier protein] reductase: PBN92_06375, PBN92_06470, fabG.
  (3R)-3-Hydroxyoctadecanoyl-[acyl-carrier protein] => (2E)-Octadecenoyl-[acp]. (3R)-3-Hydroxyoctadecanoyl-[acyl-carrier protein] <=> (2E)-Octadecenoyl-[acp] + H2O (R07764, EC 2.3.1.-, 4.2.1.-). Catalysed by 3-hydroxyacyl-[acyl-carrier-protein] dehydratase: fabZ.
  (2E)-Octadecenoyl-[acp] => Octadecanoyl-[acyl-carrier protein]. (2E)-Octadecenoyl-[acp] + NADH + H+ <=> Octadecanoyl-[acyl-carrier protein] + NAD+ (R07765, EC 1.3.1.9). Catalysed by enoyl-[acyl-carrier protein] reductase I: PBN92_09675.
  Links Stearoyl-CoA and Oleoyl-CoA. Stearoyl-CoA + 2 Ferrocytochrome b5 + Oxygen + 2 H+ <=> Oleoyl-CoA + 2 Ferricytochrome b5 + 2 H2O (R02222, EC 1.14.19.1). Catalysed by stearoyl-CoA desaturase (Delta-9 desaturase): PBN92_09890, PBN92_18950.
  Links Stearoyl-CoA and Oleoyl-CoA. Stearoyl-CoA + NADPH + H+ + Oxygen <=> Oleoyl-CoA + NADP+ + 2 H2O (R12048, EC 1.14.19.-). Catalysed by NADPH-dependent stearoyl-CoA 9-desaturase: PBN92_15430; stearoyl-CoA 9-desaturase NADPH oxidoreductase: PBN92_15425.

[Modules complete in this genome]
  beta-Oxidation, acyl-CoA synthesis (M00086)
  Fatty acid biosynthesis, initiation (M00082)
  Fatty acid biosynthesis, elongation (M00083)
  beta-Oxidation (M00087)
